AGORA2 Escherichia coli O157 H7 str FRIK966: genome-scale metabolic model of Escherichia coli O157 H7 str FRIK966 (version 2.01)
AGORA2 reconstructs the metabolism of human-associated microbes: drafts from KBase/ModelSEED refined with the DEMETER pipeline (Heinken et al. 2023, PMID 36658342).

The model has 3145 reactions, 2577 metabolites and 894 genes. Metabolites by compartment: cytosol 1479, extracellular space 549, periplasm 549.

Subsystems (reactions, genes):
- Transport, periplasmatic: 1132, 0
- Exchange/demand reaction: 571, 105
- Glycerophospholipid metabolism: 190, 30
- Drug metabolism: 184, 5
- Fatty acid synthesis: 126, 11
- Nucleotide interconversion: 77, 48
- Cell wall biosynthesis: 36, 22
- Reactions with no subsystem: 36, 14
- Arginine and proline metabolism: 35, 34
- Glycolysis/gluconeogenesis: 33, 42
- Lipopolysaccharide biosynthesis: 30, 22
- Valine, leucine, and isoleucine metabolism: 28, 27
- Ubiquinone and other terpenoid-quinone biosynthesis: 27, 17
- Phenylalanine metabolism: 25, 24
- Pentose phosphate pathway: 25, 20
- Folate metabolism: 24, 20
- Citric acid cycle: 23, 30
- Pyruvate metabolism: 23, 32
- Pyrimidine synthesis: 23, 17
- Methionine and cysteine metabolism: 20, 21
- Vitamin B12 metabolism: 20, 13
- Starch and sucrose metabolism: 20, 14
- Glycine, serine, alanine, and threonine metabolism: 20, 23
- Fructose and mannose metabolism: 19, 23
- Peptide metabolism: 18, 7
- NAD metabolism: 18, 16
- Biotin metabolism: 17, 9
- Terpenoid backbone biosynthesis: 16, 9
- Lysine metabolism: 15, 11
- Vitamin B6 metabolism: 14, 15
- Purine catabolism: 14, 15
- Pentose and glucuronate interconversions: 14, 15
- Thiamine metabolism: 14, 14
- Vitamin B2 metabolism: 14, 13
- Aminosugar metabolism: 13, 13
- Purine synthesis: 13, 11
- Histidine metabolism: 13, 10
- Pyrimidine catabolism: 13, 8
- Glyoxylate and dicarboxylate metabolism: 13, 19
- CoA synthesis: 12, 13
- Propanoate metabolism: 11, 13
- Tryptophan metabolism: 11, 12
- Glutamate metabolism: 10, 15
- Fatty acid oxidation: 10, 11
- Alanine and aspartate metabolism: 10, 12
- Heme synthesis: 9, 8
- Butanoate metabolism: 8, 7
- Glutathione metabolism: 8, 12
- Galactose metabolism: 8, 9
- Urea cycle: 7, 10
- Sulfur metabolism: 7, 9
- Nitrogen metabolism: 6, 3
- Ascorbate and aldarate metabolism: 5, 3
- Tyrosine metabolism: 5, 6
- Unassigned: 5, 3
- Nucleotide salvage pathway: 4, 4
- Others: 4, 4
- Cholesterol metabolism: 4, 3
- Bile acid metabolism: 3, 0
- Tetrahydrobiopterin metabolism: 3, 2
- Plant polysaccharide degradation: 3, 1
- Inositol phosphate metabolism: 3, 1
- ROS detoxification: 3, 8
- Aminobenzoate degradation: 2, 2
- Beta-alanine metabolism: 2, 2
- Biosynthesis of siderophore group nonribosomal peptides: 2, 2
- Nucleotide sugar metabolism: 2, 2
- tRNA Charging: 2, 2
- Carbon fixation pathways in prokaryotes: 1, 2
- Benzoate degradation: 1, 0
- Transport, extracellular: 1, 0
- Heparan sulfate degradation: 1, 2
- Miscellaneous: 1, 2
- Squalene and cholesterol synthesis: 1, 1
- Oxidative phosphorylation: 1, 1
- Lipoate metabolism: 1, 1
- Selenoamino acid metabolism: 1, 1
- Naphthalene degradation: 1, 1